Organism: Bordetella hinzii OH87 BAL007II
Category: Metabolite Pathway / Metabolic
Propagated by homology from SMP0001065

Summary
Phospholipids are membrane components in E. coli. The major phospholipids of E. coli are phosphatidylethanolamine, phosphatidylglycerol, and cardiolipin. All phospholipids contain sn-glycerol-3-phosphate esterified with fatty acids at the sn-1 and sn-2 positions. The reaction starts from a glycerone phosphate (dihydroxyacetone phosphate) produced in glycolysis. The glycerone phosphate is transformed into an sn-glycerol 3-phosphate (glycerol 3 phosphate) by NADPH-driven glycerol-3-phosphate dehydrogenase. sn-Glycerol 3-phosphate is transformed to a 1-acyl-sn-glycerol 3-phosphate (lysophosphatidic acid). This can be achieved by an sn-glycerol-3-phosphate acyltransferase that interacts either with a long-chain acyl-CoA or with an acyl-[acp]. The 1-acyl-sn-glycerol 3-phosphate is transformed into a 1,2-diacyl-sn-glycerol 3-phosphate (phosphatidic acid) through a 1-acylglycerol-3-phosphate O-acyltransferase. This compound is then converted into a CPD-diacylglycerol through a CTP phosphatidate cytididyltransferase. CPD-diacylglycerol can be transformed either into an L-1-phosphatidylserine or an L-1-phosphatidylglycerol-phosphate through a phosphatidylserine synthase or a phosphatidylglycerophosphate synthase, respectively. The L-1-phosphatidylserine transforms into L-1-phosphatidylethanolamine through a phosphatidylserine decarboxylase. On the other hand, L-1-phosphatidylglycerol-phosphate gets transformed into an L-1-phosphatidyl-glycerol through a phosphatidylglycerophosphatase. These 2 products combine to produce a cardiolipin and an ethanolamine. The L-1 phosphatidyl-glycerol can also interact with cardiolipin synthase resulting in a glycerol and a cardiolipin.

Pathway: Phospholipid Biosynthesis CL(14:0/18:1(9Z)/19:0cycw7/14:0) (SMP0631908)